One subsystem of KBase model GCF_000024105.1, a genome-scale metabolic model of Anaerococcus prevotii DSM 20548: 11 reactions and 1 gene.
The model file names no subsystems; reactions are grouped by the subsystem or pathway that their identifiers have in BiGG, VMH, KEGG or MetaCyc, so a group may be only a fragment of its pathway.

1. L-arogenate:2-oxoglutarate aminotransferase, EC 2.6.1.57, 2.6.1.78
   Oxaloacetate + Pretyrosine ⇌ L-Aspartate + Prephenate  (cytosol)
   Genes: APRE_RS07710

2. L-arogenate hydro-lyase (decarboxylating; L-phenylalanine-forming), EC 4.2.1.51, 4.2.1.91
   H+ + Pretyrosine → H2O + CO2 + L-Phenylalanine  (cytosol)

3. Phosphoenolpyruvate:D-erythrose-4-phosphate C-(1-carboxyvinyl)transferase (phosphate hydrolysing, 2-carboxy-2-oxoethyl-forming), EC 2.5.1.54, 4.1.2.15
   H2O + Phosphoenolpyruvate + D-Erythrose4-phosphate → Phosphate + DAHP  (cytosol)

4. 2-Dehydro-3-deoxy-D-arabino-heptonate 7-phosphate phosphate-lyase (cyclyzing), EC 4.2.3.4
   DAHP → Phosphate + 5-Dehydroquinate  (cytosol)

5. 3-Dehydroquinate hydro-lyase, EC 4.2.1.10
   5-Dehydroquinate → H2O + 3-Dehydroshikimate  (cytosol)

6. Shikimate:NADP+ 3-oxidoreductase, EC 1.1.1.25, 1.1.1.282
   NADPH + H+ + 3-Dehydroshikimate → NADP + Shikimate  (cytosol)

7. ATP:shikimate 3-phosphotransferase, EC 2.7.1.71
   ATP + Shikimate → ADP + H+ + 3-phosphoshikimate  (cytosol)

8. Phosphoenolpyruvate:3-phosphoshikimate 5-O-(1-carboxyvinyl)-transferase, EC 2.5.1.19
   Phosphoenolpyruvate + 3-phosphoshikimate → Phosphate + 5-O--1-Carboxyvinyl-3-phosphoshikimate  (cytosol)

9. 5-O-(1-Carboxyvinyl)-3-phosphoshikimate phosphate-lyase (chorismate-forming), EC 4.2.3.5
   5-O--1-Carboxyvinyl-3-phosphoshikimate → Phosphate + Chorismate  (cytosol)

10. Chorismate pyruvatemutase, EC 5.4.99.5
   Chorismate → Prephenate  (cytosol)

11. 3-Dehydroshikimate hydro-lyase, EC 4.2.1.118
   3-Dehydroshikimate → H2O + Protocatechuate  (cytosol)

Subsystem: Phenylalanine, tyrosine and tryptophan biosynthesis